AGORA2 Acinetobacter baumannii AB900, a genome-scale metabolic model of Acinetobacter baumannii AB900: subsystems with one or two reactions

Polycyclic aromatic hydrocarbon degradation
- 1-Hydroxy-2-naphthoate + 2 proton + Nicotinamide adenine dinucleotide - reduced + O2 -> 1,2-Naphthalenediol + Carbon dioxide + Water + Nicotinamide adenine dinucleotide in the cytosol. Salicylate hydroxylase (EC 1.14.13.1), encoded by ABBFB_RS15665.
- proton + Nicotinamide adenine dinucleotide - reduced + O2 + Salicylic acid, o-Hydroxybenzoic acid -> Catechol + Carbon dioxide + Water + Nicotinamide adenine dinucleotide in the cytosol. salicylate,NADH:oxygen oxidoreductase (1-hydroxylating, decarboxylating) (EC 1.14.13.1), encoded by ABBFB_RS15665.

Carbon fixation pathways in prokaryotes
- 3-hydroxypropanoyl-CoA(4-) <-> Water + acryloyl-CoA(4-) in the cytosol. 3-Hydroxypropionyl-CoA hydro-lyase, encoded by ABBFB_RS01475 or ABBFB_RS12255 or ABBFB_RS14795 or ABBFB_RS01890 or ABBFB_RS12115 or ABBFB_RS00255.

Aminobenzoate degradation
- 4-nitrophenyl phosphate(2-) + Water -> proton + hydrogenphosphate + 4-Hydroxynitrobenzene, p-Nitrophenol in the cytosol. 4-Nitrophenyl phosphate phosphohydrolase (EC 3.1.3.1, 3.1.3.2, 3.1.3.41), encoded by ABBFB_RS00675.

Phosphonate and phosphinate metabolism
- (2-Aminoethyl)phosphonate + Pyruvate -> L-alanine + Phosphonoacetaldehyde in the cytosol. 2 aminoethylphosphonate pyruvate transaminase (EC 2.6.1.37), encoded by ABBFB_RS14765.

Nucleotide sugar metabolism
- dTTP + D-Glucose 1-phosphate + proton -> dTDP-glucose(2-) + Diphosphate in the cytosol. Glucose-1-Phosphate Thymidylyltransferase (EC 2.7.7.24), encoded by ABBFB_RS15565.
- dTDP-glucose(2-) -> dTDP-4-dehydro-6-deoxy-alpha-D-glucose(2-) + Water in the cytosol. DTDPglucose 4, 6-Dehydratase (EC 4.2.1.46), encoded by ABBFB_RS15555.

Galactose metabolism
- D-Glucose 1-phosphate + proton + UTP <-> Diphosphate + UDPglucose in the cytosol. UTP-Glucose-1-Phosphate Uridylyltransferase (EC 2.7.7.9), encoded by ABBFB_RS15620.
- UDPglucose <-> UDP-D-galactose(2-) in the cytosol. UDPglucose 4-Epimerase (EC 5.1.3.2), encoded by ABBFB_RS15605 or ABBFB_RS04725.

tRNA Charging
- L-Glutamyl-tRNA(Glu) + proton + Nicotinamide adenine dinucleotide phosphate - reduced -> L-Glutamate 1-semialdehyde + Nicotinamide adenine dinucleotide phosphate + tRNA (Glu) in the cytosol. glutamyl-tRNA reductase (EC 1.2.1.70), encoded by ABBFB_RS02740.
- ATP + L-glutamate + tRNA (Glu) -> AMP + L-Glutamyl-tRNA(Glu) + Diphosphate in the cytosol. Glutamyl-tRNA synthetase (EC 6.1.1.17), encoded by ABBFB_RS06585.

Miscellaneous
- Carbon dioxide + Water <-> proton + Bicarbonate in the cytosol. Carboxylic Acid Dissociation (EC 4.2.1.1), encoded by ABBFB_RS06695 or ABBFB_RS11600.

Biosynthesis of siderophore group nonribosomal peptides
- Water + Isochorismate -> 2,3-Dihydro-2,3-dihydroxybenzoate + Pyruvate in the cytosol. isochorismatase (EC 3.3.2.1), encoded by ABBFB_RS15905.

Transport, extracellular
- proton + Indolepyruvate <-> Carbon dioxide + indol-3-ylacetaldehyde in the cytosol. Indole-3-pyruvate decarboxylase (EC 4.1.1.43, 4.1.1.74), encoded by ABBFB_RS02370.

Aminophosphonate metabolism
- Water + Phosphonoacetaldehyde -> Acetaldehyde + hydrogenphosphate in the cytosol. phosphonoacetaldehyde hydrolase (EC 3.11.1.1), encoded by ABBFB_RS14770.

Oxidative phosphorylation
- Water + Diphosphate -> proton + 2 hydrogenphosphate in the cytosol. Inorganic Diphosphatase (EC 3.6.1.1), encoded by ABBFB_RS07330.

Starch and sucrose metabolism
- D-Glucose 6-phosphate + UDPglucose -> proton + alpha,alpha-Trehalose 6-phosphate + UDP in the cytosol. alpha,alpha-trehalose-phosphate synthase (UDP-forming) (EC 2.4.1.15), encoded by ABBFB_RS02910.
- Water + alpha,alpha-Trehalose 6-phosphate -> hydrogenphosphate + Trehalose in the cytosol. trehalose-phosphatase (EC 3.1.3.12), encoded by ABBFB_RS02905.